One subsystem of Oscillatoria-nigro-viridis (paromita98/RECONSTRUCTION-OF-GENOME-SCALE-METABOLIC-MODEL), a genome-scale metabolic model of an organism or community that the file does not name: 5 reactions and 3 genes.

- Isopentenyldiphosphate <=> DMAPP in the cytosol. Isopentenyl-diphosphate delta3-delta2-isomerase (EC 5.3.3.2), encoded by NC_019729_1_4617876_4616920.
- Isopentenyldiphosphate + DMAPP <=> PPi + H+ + Geranyldiphosphate in the cytosol. Dimethylallyl-diphosphate:isopentenyl-diphosphate (EC 2.5.1.1), encoded by NC_019729_1_6341967_6342854.
- H+ + Isopentenyldiphosphate + Geranyldiphosphate => PPi + (2Z,6E)-Farnesyl diphosphate in the cytosol. Z-farnesyl diphosphate synthase (EC 2.5.1.68), no gene assigned.
- 7 Isopentenyldiphosphate + (2Z,6E)-Farnesyl diphosphate => 7 PPi + 9 H+ + (2Z,6Z,10Z,14Z,18Z,22Z,26Z,30Z,34E)-Decaprenyl diphosphate in the cytosol. (2Z,6E)-farnesyl-diphosphate:isopentenyl-diphosphate farnesylcistransferase (adding 7 isopentenyl units) (EC 2.5.1.86), encoded by NC_019729_1_3116780_3116064.
- Isopentenyl phosphate <=> DMAP in the cytosol. Isopentenyl phosphate isomerase (EC 5.3.3.2), encoded by NC_019729_1_4617876_4616920.

Genes: NC_019729_1_4617876_4616920, NC_019729_1_6341967_6342854, NC_019729_1_3116780_3116064

Subsystem: mono-trans, poly-cis decaprenyl phosphate biosynthesis